AGORA2 Enterococcus faecium E2620: Lysine metabolism
Organism: Enterococcus faecium E2620
7 reactions and 8 genes.

- L-Aspartate 4-semialdehyde + Pyruvate <=> 4-hydroxy-tetrahydrodipicolinate + H2O + H+ in the cytosol. 4-hydroxy-tetrahydrodipicolinate synthase, encoded by 1138921.3.1188.peg or 1138921.3.1789.peg or 1138921.3.1990.peg.
- 4-hydroxy-tetrahydrodipicolinate + H+ + NADH <=> H2O + NAD+ + 2,3,4,5-Tetrahydrodipicolinate in the cytosol. 4-hydroxy-tetrahydrodipicolinate reductase, encoded by 1138921.3.1788.peg.
- L-glutamate + H2O + H+ + 2,3,4,5-Tetrahydrodipicolinate => LL-2,6-Diaminoheptanedioate + 2-Oxoglutarate in the cytosol. L,L-diaminopimelate aminotransferase (irreversible), encoded by 1138921.3.1787.peg.
- LL-2,6-Diaminoheptanedioate <=> meso-2,6-Diaminoheptanedioate in the cytosol. diaminopimelate epimerase (EC 5.1.1.7), encoded by OKI_RS15135. MetaNetX MNXR1432.
- 2-Oxoglutarate + N6-Acetyl-LL-2,6-diaminoheptanedioate <=> N Acetyl L 2 amino 6 oxopimelate + L-glutamate in the cytosol. Acetyl-L,L-diaminopimelate aminotransferase (EC 2.6.1.-), encoded by 1138921.3.1784.peg. MetaNetX MNXR36038.
- H2O + N6-Acetyl-LL-2,6-diaminoheptanedioate => LL-2,6-Diaminoheptanedioate + Acetate in the cytosol. N-acetyl-L,L-diaminopimelate deacetylase irreversible, encoded by 1138921.3.1790_17.peg.
- H+ + L-lysine => 1,5-Diaminopentane + CO2 in the cytosol. lysine decarboxylase (EC 4.1.1.18), no gene assigned. MetaNetX MNXR3346.

Genes: 1138921.3.1787.peg, 1138921.3.1788.peg, 1138921.3.1188.peg, 1138921.3.1789.peg, 1138921.3.1990.peg, 1138921.3.1784.peg, 1138921.3.1790_17.peg, OKI_RS15135